One subsystem of S65_minglc_871_04-11-2021 (andreas-wagner-uzh/community-assembly-2022), a genome-scale metabolic model of an organism or community that the file does not name: 3 reactions.
The model file names no subsystems; reactions are grouped by the subsystem or pathway that their identifiers have in BiGG, VMH, KEGG or MetaCyc, so a group may be only a fragment of its pathway.

1. R08758
   5beta-Cholestane-3alpha,7alpha,26-triol -> 2 H+ + 3alpha,7alpha-Dihydroxy-5beta-cholestan-26-al  (cytosol)

2. Choloyl-CoA:glycine N-choloyltransferase
   Glycine + Choloyl-CoA -> CoA + Glycocholate  (cytosol)

3. Glycocholate amidohydrolase
   H2O + Glycocholate -> Glycine + Cholate  (cytosol)

Subsystem: Primary bile acid biosynthesis